A KEGG organism pathway
Organism: Sulfolobus acidocaldarius N8 (Prokaryotes > Archaea > Thermoproteota > Sulfolobus)
Genes are placed on KEGG's reference pathway by orthology. The organism may not use every step.
Only part of this genome's gene assignments is listed here.

Reactions:
* Glutathione => Cys-Gly + L-Glutamate. Glutathione + H2O <=> Cys-Gly + L-Glutamate (R00494, EC 3.4.19.13). Catalysed by gamma-glutamyltranspeptidase / glutathione hydrolase: SacN8_02090.
* Glutathione + L-Amino acid => (5-L-Glutamyl)-L-amino acid + Cys-Gly. Glutathione + L-Amino acid <=> Cys-Gly + (5-L-Glutamyl)-L-amino acid (R01262, EC 2.3.2.2). Catalysed by gamma-glutamyltranspeptidase / glutathione hydrolase: SacN8_02090.
* R-S-Glutathione => R-S-Cysteinylglycine + L-Glutamate. R-S-Glutathione + H2O <=> R-S-Cysteinylglycine + L-Glutamate (R03916, EC 2.3.2.2). Catalysed by gamma-glutamyltranspeptidase / glutathione hydrolase: SacN8_02090.
* NADP+ => NADPH. Isocitrate + NADP+ <=> 2-Oxoglutarate + CO2 + NADPH + H+ (R00267, EC 1.1.1.42). Catalysed by isocitrate dehydrogenase: SacN8_11560.
* Putrescine => Spermidine. S-Adenosylmethioninamine + Putrescine <=> 5'-Methylthioadenosine + Spermidine (R01920, EC 2.5.1.16). Catalysed by spermidine synthase: SacN8_03120.
* Cadaverine => Aminopropylcadaverine. S-Adenosylmethioninamine + Cadaverine <=> 5'-Methylthioadenosine + Aminopropylcadaverine (R08359, EC 2.5.1.16). Catalysed by spermidine synthase: SacN8_03120.

The pathway described above: Glutathione metabolism - Sulfolobus acidocaldarius N8
KEGG pathway sacn00480
Class: Metabolism > Metabolism of other amino acids
